One subsystem of Path2Models BMID000000141265, a genome-scale metabolic model of Geobacillus sp. (strain Y412MC10): 1 reaction and 1 gene.
The model assigns no subsystems; reactions are grouped by the KEGG pathway of their KEGG reaction, so a group may be only a fragment of its pathway. Arrows are two-way because the pipeline did not curate directions.

1. GDPmannose:dolichyl-phosphate O-beta-D-mannosyltransferase, EC 2.4.1.83
   H(+) + GDP-alpha-D-mannose + Dolichyl phosphate ⇌ Dolichyl phosphate D-mannose + GDP(2-)  (intracellular)
   Genes: GYMC10_5810

Subsystem: N-Glycan biosynthesis